Aminosugar metabolism in Agrobacterium tumefaciens str Cherry 2E 2 2
Subsystem of AGORA2 Agrobacterium tumefaciens str Cherry 2E 2 2, a genome-scale metabolic model of Agrobacterium tumefaciens str Cherry 2E 2 2, version 2.01. It holds 13 reactions and 16 genes.

reaction | equation | compartment | EC | gene rule | PMID
Hexosaminidase | N,N-diacetylchitobiose + Water <=> 2 N-acetyl-D-glucosamine | cytosol | 3.2.1.52 | H009_RS09230 or H009_RS11980 | -
N-Acetylglucosamine 2-Epimerase | N-acetyl-D-glucosamine <=> N-acetyl-D-mannosamine | cytosol | 5.1.3.8 | H009_RS16615 | -
N-Acetyl-D-Mannosamine Kinase | N-acetyl-D-mannosamine + ATP => N-acetyl-D-mannosamine 6-phosphate(2-) + ADP + proton | cytosol | 2.7.1.60 | H009_RS09165 | -
N-Acetylglucosamine Kinase | N-acetyl-D-glucosamine + ATP => N-acetyl-D-glucosamine 6-phosphate(2-) + ADP + proton | cytosol | 2.7.1.59 | - | -
N-Acetylglucosamine-6-Phosphate Deacetylase | N-acetyl-D-glucosamine 6-phosphate(2-) + Water => Acetate + D-Glucosamine 6-phosphate | cytosol | 3.5.1.25 | H009_RS09170 | -
Glucosamine-6-Phosphate Deaminase | D-Glucosamine 6-phosphate + Water => D-Fructose 6-phosphate + Ammonium | cytosol | 3.5.99.6 | H009_RS09175 | -
Glutamine-Fructose-6-Phosphate Transaminase | D-Fructose 6-phosphate + L-glutamine => D-Glucosamine 6-phosphate + L-glutamate | cytosol | 2.6.1.16 | 1281779.3.4000.peg | -
beta-1,4-N-acetylmannosaminyltransferase | UDP-N-acetyl-D-mannosamine + Undecaprenyl diphospho N-acetyl-glucosamine <=> N-Acetyl-beta-D-mannosaminyl-1,4-N-acetyl-D- glucosaminyldiphosphoundecaprenol + proton + UDP | cytosol | 2.4.1.187 | H009_RS00285 | -
UDP-N-Acetylglucosamine Diphosphorylase | N-Acetyl-D-glucosamine 1-phosphate + proton + UTP => Diphosphate + UDP-N-acetyl-alpha-D-glucosamine(2-) | cytosol | 2.7.7.23 | 1281779.3.4001_5_4.peg | -
UDP-N-Acetylglucosamine 4-Epimerase | UDP-N-acetyl-alpha-D-glucosamine(2-) <=> UDP-N-acetyl-D-galactosamine(2-) | cytosol | 5.1.3.7 | H009_RS23530 or H009_RS20580 or H009_RS00010 or H009_RS15200 | -
UDP-N-acetylglucosamine acyltransferase | (R)-3-Hydroxytetradecanoyl-[acyl-carrier protein] + UDP-N-acetyl-alpha-D-glucosamine(2-) <=> acyl carrier protein + UDP-3-O-(3-hydroxytetradecanoyl)-N-acetylglucosamine | cytosol | 2.3.1.129 | H009_RS09765 | -
UDP-N-acetylglucosamine 1-carboxyvinyltransferase (EC 2.5.1.7) | Phosphoenolpyruvate + UDP-N-acetyl-alpha-D-glucosamine(2-) <=> hydrogenphosphate + UDP-N-acetyl-3-O-(1-carboxyvinyl)-D-glucosamine | cytosol | 2.5.1.7 | H009_RS00055 | -
UDPgalactopyranose mutase | UDP-D-galactose(2-) => UDP-D-galacto-1,4-furanose | cytosol | 5.4.99.9 | H009_RS20985 | -

Genes: H009_RS16615, H009_RS09170, H009_RS09230, H009_RS11980, H009_RS09165, H009_RS09175, 1281779.3.4000.peg, H009_RS00285, H009_RS23530, H009_RS20580, H009_RS00010, H009_RS15200, H009_RS09765, H009_RS00055, 1281779.3.4001_5_4.peg, H009_RS20985